# Cardiolipin Biosynthesis CL(10:0/14:1(11Z)/20:1(13Z)/22:1(11Z)) (PW004459)

Organism: Saccharomyces cerevisiae S288C
Source: YMDB

## Proteins
Probable 1-acyl-sn-glycerol-3-phosphate acyltransferase (SLC1, YDL052C, P33333); Glycerol-3-phosphate O-acyltransferase 1 (GPT1, YBL011W, P32784); Glycerol-3-phosphate O-acyltransferase 2 (GPT2, YKR067W, P36148); Lysophospholipid acyltransferase (ALE1, YOR175C, Q08548); CDP-diacylglycerol--glycerol-3-phosphate 3-phosphatidyltransferase (PGS1, YCL004W, P25578); Phosphatidate cytidylyltransferase (CDS1, YBR029C, P38221); Cardiolipin synthase (CRD1, YDL142C, Q07560); Lipase 5 (TGL5, YOR081C, Q12043); Lipase 4 (TGL4, YKR089C, P36165); Phosphatidylglycerophosphatase GEP4, mitochondrial (GEP4, YHR100C, P38812); Taz1p (N1NWI7); Cld1p (N1P9W4); Mitochondrial distribution and morphology protein 35 (MDM35, YKL053C-A, O60200); Mitochondrial distribution and morphology protein 10 (MDM10, YAL010C, P18409); Maintenance of mitochondrial morphology protein 1 (MMM1, YLL006W, P41800); Mitochondrial distribution and morphology protein 34 (MDM34, YGL219C, P53083); Phosphatidate cytidylyltransferase, mitochondrial (TAM41, YGR046W, P53230); Protein UPS1, mitochondrial (UPS1, YLR193C, Q05776); Lysophosphatidic acid:oleoyl-CoA acyltransferase 1 (LOA1, YPR139C, Q06508); Mitochondrial distribution and morphology protein 12 (MDM12, YOL009C, Q92328)

## Metabolites
Coenzyme A; Glycerol 3-phosphate; Pyrophosphate; LPA(16:0/0:0); Cytidine triphosphate; Palmityl-CoA; Dihydroxyacetone phosphate; Cytidine monophosphate; NADPH; NADP; hexadec-2-enoyl-CoA; palmitoyl-CoA; hydron; water; phosphate; PA(16:0/16:1(9Z)); CL(10:0/14:1(11Z)/20:1(13Z)/22:1(11Z)); 1-MLCL(0:0/16:0/16:0/16:0); 2-MLCL(16:0/16:0/16:0/0:0); CDP-DG(10:0/14:1(11Z)); CDP-DG(16:0/16:0); PA(10:0/14:1(11Z)); PGP(16:0/16:0); PG(16:0/16:0); Glycerone phosphate

## Reactions of these enzymes among the pathway's metabolites
1. CDP-DG(16:0/16:0) + Glycerol 3-phosphate => PGP(16:0/16:0) + hydron + Cytidine monophosphate; enzyme: CDP-diacylglycerol--glycerol-3-phosphate 3-phosphatidyltransferase (PGS1)
2. PGP(16:0/16:0) + water => phosphate + PG(16:0/16:0); enzyme: Phosphatidylglycerophosphatase GEP4, mitochondrial (GEP4)
3. PG(16:0/16:0) + CDP-DG(16:0/16:0) => Cytidine monophosphate + Hydrogen Ion + CL(10:0/14:1(11Z)/20:1(13Z)/22:1(11Z)); enzyme: Cardiolipin synthase (CRD1)
4. CL(10:0/14:1(11Z)/20:1(13Z)/22:1(11Z)) => 1-MLCL(0:0/16:0/16:0/16:0); enzyme: Cld1p (N1P9W4)
5. PA(10:0/14:1(11Z)) + Hydrogen Ion + Cytidine triphosphate => Pyrophosphate + CDP-DG(10:0/14:1(11Z)); enzyme: Phosphatidate cytidylyltransferase (CDS1), Phosphatidate cytidylyltransferase, mitochondrial (TAM41)
6. CDP-DG(10:0/14:1(11Z)) + Glycerol 3-phosphate => PGP(16:0/16:0) + Hydrogen Ion + Cytidine monophosphate; enzyme: CDP-diacylglycerol--glycerol-3-phosphate 3-phosphatidyltransferase (PGS1)
7. 2-MLCL(16:0/16:0/16:0/0:0) => CL(10:0/14:1(11Z)/20:1(13Z)/22:1(11Z)); enzyme: Taz1p (N1NWI7)